Phenylalanine, tyrosine and tryptophan biosynthesis in Lacticaseibacillus rhamnosus
Subsystem of Lactobacillus rhamnosus strain Lr032 (Tjmoutinho/Lactobacillus), a genome-scale metabolic model of Lacticaseibacillus rhamnosus. It holds 6 reactions and 10 genes.
The model file names no subsystems; reactions are grouped by the subsystem or pathway that their identifiers have in BiGG, VMH, KEGG or MetaCyc, so a group may be only a fragment of its pathway.

reaction | equation | compartment | EC | gene rule | PMID
rxn01270_c: L-arogenate:2-oxoglutarate aminotransferase | Oxaloacetate + Pretyrosine <-> L-Aspartate + Prephenate | cytosol | 2.6.1.57, 2.6.1.78 | 47715__SBML_DOTaSBML_DOT__peg_._2811 or 47715__SBML_DOTaSBML_DOT__peg_._3345 or 47715__SBML_DOTaSBML_DOT__peg_._3346 | -
rxn00791_c: N-(5-Phospho-D-ribosyl)anthranilate:pyrophosphate phosphoribosyl-transferase | Anthranilate + PRPP -> PPi + H+ + N-5-phosphoribosyl-anthranilate | cytosol | 2.4.2.18 | 47715__SBML_DOTaSBML_DOT__peg_._1669 | -
rxn02508_c: N-(5-Phospho-beta-D-ribosyl)anthranilate ketol-isomerase | N-5-phosphoribosyl-anthranilate <-> 1-(2-carboxyphenylamino)-1-deoxyribulose 5-phosphate | cytosol | 5.3.1.24 | 47715__SBML_DOTaSBML_DOT__peg_._558 | -
rxn02507_c: 1-(2-Carboxyphenylamino)-1-deoxy-D-ribulose-5-phosphate carboxy-lyase(cyclizing) | H+ + 1-(2-carboxyphenylamino)-1-deoxyribulose 5-phosphate -> H2O + CO2 + Indoleglycerol phosphate | cytosol | 4.1.1.48 | 47715__SBML_DOTaSBML_DOT__peg_._1668 or 47715__SBML_DOTaSBML_DOT__peg_._559 | -
rxn01682_c: (1S,2R)-1-C-(indol-3-yl)glycerol 3-phosphate D-glyceraldehyde-3-phosphate-lyase | Indoleglycerol phosphate <-> Glyceraldehyde3-phosphate + indol | cytosol | 4.1.2.8, 4.2.1.20 | (47715__SBML_DOTaSBML_DOT__peg_._2317 or 47715__SBML_DOTaSBML_DOT__peg_._557) and 47715__SBML_DOTaSBML_DOT__peg_._2316 | -
rxn00474_c: L-serine hydro-lyase (adding indole; L-tryptophan-forming) | L-Serine + indol -> H2O + L-Tryptophan | cytosol | 4.2.1.122, 4.2.1.20 | (47715__SBML_DOTaSBML_DOT__peg_._2317 or 47715__SBML_DOTaSBML_DOT__peg_._557) and 47715__SBML_DOTaSBML_DOT__peg_._2316 | -

Genes: 47715__SBML_DOTaSBML_DOT__peg_._2317, 47715__SBML_DOTaSBML_DOT__peg_._557, 47715__SBML_DOTaSBML_DOT__peg_._2316, 47715__SBML_DOTaSBML_DOT__peg_._2811, 47715__SBML_DOTaSBML_DOT__peg_._3345, 47715__SBML_DOTaSBML_DOT__peg_._3346, 47715__SBML_DOTaSBML_DOT__peg_._558, 47715__SBML_DOTaSBML_DOT__peg_._1669, 47715__SBML_DOTaSBML_DOT__peg_._1668, 47715__SBML_DOTaSBML_DOT__peg_._559